Plastoquinone biosynthesis in Arabidopsis thaliana
Subsystem of Model Exported from COBRA Toolbox (emilpaulitz/PCM), a genome-scale metabolic model of Arabidopsis thaliana. It holds 5 reactions and 10 genes.

1. L-tyrosine:2-oxoglutarate aminotransferase (R00734), EC 2.6.1.1, 2.6.1.9
   alpha-Ketoglutarate, 2-Oxoglutarate + H+, proton + L-Tyrosine ⇌ Glutamate + 3-(4-Hydroxyphenyl)pyruvate  (chloroplast)
   Genes: ASP5 or ASP3 or HISN6B or HPA1 or AAT

2. 4-hydroxyphenylpyruvate:oxygen oxidoreductase (hydroxylating,decarboxylating); 1.13.11.27 (R02521)
   O2, oxygen + 3-(4-Hydroxyphenyl)pyruvate → CO2, carbon dioxide + Homogentisate  (chloroplast)
   Genes: PDS1

3. all-trans-nonaprenyl-diphosphate:homogentisate nonaprenyltransferase (decarboxylating); 2.5.1.117 (R08782)
   all-trans-Nonaprenyl diphosphate + Homogentisate ⇌ CO2, carbon dioxide + Diphosphate, Pyrophosphate + 3 H+, proton + 2-Methyl-6-solanyl-1,4-benzoquinol  (chloroplast)
   Genes: HST

4. geranylgeranyl-diphosphate:isopentenyl-diphosphate transtransferase (adding 5 isopentenyl units; 2.5.1.85 (R09251)
   3 H+, proton + 5 [PR0101] Isopentenyl_diphosphate + Geranylgeranyl_diphosphate → 5 Diphosphate, Pyrophosphate + all-trans-Nonaprenyl diphosphate  (chloroplast)
   Genes: SPS2 or SPS1

5. S-adenosyl-L-methionine:2-methyl-6-solanyl-1,4-benzoquinol C3-methyltransferase (R10709), EC 2.1.1.295
   S-Adenosylmethionine + 2-Methyl-6-solanyl-1,4-benzoquinol → Adenosylhomocysteine + H+, proton + Plastoquinol-9  (chloroplast)
   Genes: APG1

Genes: ASP5, ASP3, HISN6B, HPA1, AAT, SPS2, SPS1, APG1, HST, PDS1